ReBMGlcn (HelgeMonsson/MasterThesis): Glycine and Serine Metabolism
Organism: Escherichia coli str. K-12 substr. MG1655
18 reactions and 20 genes.
The model file names no subsystems; reactions are grouped by the subsystem or pathway that their identifiers have in BiGG, VMH, KEGG or MetaCyc, so a group may be only a fragment of its pathway.

reaction | equation | compartment | EC | gene rule | PMID
4-hydroxy-L-threonine aldolase | 4-Hydroxy-L-threonine <-> Glycolaldehyde + Glycine | cytosol | - | ltaE [b0870] | -
Glycine hydroxymethyltransferase, reversible | L-Serine + 5,6,7,8-Tetrahydrofolate <-> Glycine + H2O + 5,10-Methylenetetrahydrofolate | cytosol | 2.1.2.1 | glyA [b2551] | -
Glycine C-acetyltransferase | Acetyl-CoA + Glycine <-> L-2-Amino-3-oxobutanoate + CoA | cytosol | 2.3.1.29, 2.3.1.37 | kbl [b3617] | -
(S)-alpha-hydroxyglutarate dehydrogenase | (S)-2-Hydroxyglutarate + NAD+ <-> 2-Oxoglutarate + H+ + NADH | cytosol | 1.1.1.272, 1.1.1.399, 1.1.1. | serA [b2913] | -
(R)-alpha-hydroxyglutarate dehydrogenase | NAD+ + (R)-2-Hydroxyglutarate <-> 2-Oxoglutarate + H+ + NADH | cytosol | - | serA [b2913] | -
D-serine dehydrogenase | NADP+ + D-Serine <-> 2-Aminomalonate semialdehyde + H+ + NADPH | cytosol | - | ydfG [b1539] | -
L-serine dehydrogenase | NADP+ + L-Serine <-> 2-Aminomalonate semialdehyde + H+ + NADPH | cytosol | 1.1.1.276 | ydfG [b1539] | -
Glycerate kinase | ATP + (R)-Glycerate -> D-Glycerate 2-phosphate + ADP + H+ | cytosol | 2.7.1.165, 2.7.1.31 | garK [b3124] | -
N-methyltryptophan oxidase | N-Methyltryptophan + H2O + O2 -> Formaldehyde + Hydrogen peroxide + L-Tryptophan | cytosol | 1.5.3.2 | solA [b1059] | -
Phosphoglycerate dehydrogenase | 3-Phospho-D-glycerate + NAD+ -> 3-Phosphohydroxypyruvate + H+ + NADH | cytosol | 1.1.1.95 | serA [b2913] | -
Phosphoserine transaminase | 3-Phosphohydroxypyruvate + L-Glutamate -> 2-Oxoglutarate + O-Phospho-L-serine | cytosol | 2.6.1.52 | serC [b0907] | -
Phosphoserine phosphatase (L-serine) | H2O + O-Phospho-L-serine -> Phosphate + L-Serine | cytosol | 3.1.3.3 | serB [b4388] | -
L-serine deaminase | L-Serine -> Ammonium + Pyruvate | cytosol | 4.3.1.15, 4.3.1.17, 4.3.1.19 | tdcG [b4471] or sdaA [b1814] or sdaB [b2797] or tnaA [b3708] or tdcB [b3117] | -
Phospho-L-serine phosphatase (periplasmic) | H2O + O-Phospho-L-serine -> Phosphate + L-Serine | periplasm | 3.1.3.3 | aphA [b4055] or phoA [b0383] | -
Sarcosine oxidase | H2O + O2 + Sarcosine -> Formaldehyde + Glycine + Hydrogen peroxide | cytosol | 1.5.3.1 | solA [b1059] | -
D-serine deaminase | D-Serine -> Ammonium + Pyruvate | cytosol | 4.3.1.18 | dsdA [b2366] | -
S-2-hydroxyglutarate oxidase | (S)-2-Hydroxyglutarate + O2 -> 2-Oxoglutarate + Hydrogen peroxide | cytosol | - | lhgD [b2660] | -
L-threonine dehydrogenase | NAD+ + L-Threonine -> L-2-Amino-3-oxobutanoate + H+ + NADH | cytosol | 1.1.1.103 | tdh [b3616] or yiaY [b3589] | -

Genes: ltaE, serA, ydfG, glyA, kbl, garK, solA, serC, serB, aphA, phoA, dsdA, tdcG, sdaA, sdaB, tnaA, tdcB, lhgD, tdh, yiaY